EMBL GEMs Mycobacterium avium subsp paratuberculosis K 10: Valine, leucine, and isoleucine metabolism
Organism: Mycobacterium avium subsp paratuberculosis K 10
17 reactions and 21 genes.
The model file names no subsystems; reactions are grouped by the subsystem or pathway that their identifiers have in BiGG, VMH, KEGG or MetaCyc, so a group may be only a fragment of its pathway.

1. 3-hydroxyisobutyryl-CoA hydrolase, EC 3.1.2.4
   H2O + (S)-3-Hydroxyisobutyryl-CoA -> CoA + H+ + 3-Hydroxy-2-methylpropanoate  (cytosol)
   Genes: WP_003876362.1

2. 3-hydroxyisobutyrate dehydrogenase, EC 1.1.1.35
   NAD+ + 3-Hydroxy-2-methylpropanoate -> H+ + NADH + (S)-Methylmalonate semialdehyde  (cytosol)
   Genes: WP_003873005.1 or WP_003873464.1

3. Acetolactate synthase, EC 2.2.1.6
   H+ + 2 Pyruvate -> (S)-2-Acetolactate + CO2  (cytosol)
   Genes: WP_010949997.1 or (WP_003873469.1 and WP_003878744.1) or (WP_003878744.1 and WP_010948887.1) or (WP_003878744.1 and WP_010949997.1) or (WP_003878744.1 and WP_029245040.1)

4. Acyl CoA dehydrogenase  isobutyryl CoA, EC 1.3.99.2
   O2 + 2 Isobutyryl-CoA -> 2 H2O + 2 2-Methylprop-2-enoyl-CoA  (cytosol)
   Genes: WP_003877427.1 or WP_003878212.1

5. Dihydroxy-acid dehydratase (2,3-dihydroxy-3-methylbutanoate), EC 4.2.1.9
   (R)-2,3-Dihydroxy-3-methylbutanoate -> 3-Methyl-2-oxobutanoate + H2O  (cytosol)
   Genes: WP_003874105.1 or WP_003875452.1

6. 2-isopropylmalate synthase, EC 2.3.3.13
   3-Methyl-2-oxobutanoate + Acetyl-CoA + H2O -> 3-Carboxy-3-hydroxy-4-methylpentanoate + CoA + H+  (cytosol)
   Genes: WP_003873360.1

7. 2-isopropylmalate hydratase, EC 4.2.1.33
   2-Isopropylmaleate + H2O <-> 3-Carboxy-3-hydroxy-4-methylpentanoate  (cytosol)
   Genes: (WP_003875016.1 and WP_003875017.1) or (WP_003875872.1 and WP_010949538.1)

8. Valine transaminase, EC 2.6.1.6
   2-Oxoglutarate + L-Valine <-> 3-Methyl-2-oxobutanoate + L-Glutamate  (cytosol)
   Genes: WP_003872280.1

9. Isoleucine transaminase, EC 2.6.1.42
   2-Oxoglutarate + L-Isoleucine <-> (S)-3-Methyl-2-oxopentanoate + L-Glutamate  (cytosol)
   Genes: WP_003872280.1

10. Leucine transaminase, EC 2.6.1.67
   2-Oxoglutarate + L-Leucine <-> 4-Methyl-2-oxopentanoate + L-Glutamate  (cytosol)
   Genes: WP_003872280.1

11. 3-isopropylmalate dehydrogenase, EC 1.1.1.85
   3-Carboxy-2-hydroxy-4-methylpentanoate + NAD+ -> 3-Carboxy-4-methyl-2-oxopentanoate + H+ + NADH  (cytosol)
   Genes: WP_003875010.1

12. 2-Oxo-4-methyl-3-carboxypentanoate decarboxylation, EC 1.1.1.85
   3-Carboxy-4-methyl-2-oxopentanoate + H+ -> 4-Methyl-2-oxopentanoate + CO2  (cytosol)
   Genes: none (spontaneous)

13. 3-isopropylmalate dehydratase, EC 4.2.1.33
   3-Carboxy-2-hydroxy-4-methylpentanoate <-> 2-Isopropylmaleate + H2O  (cytosol)
   Genes: (WP_003875016.1 and WP_003875017.1) or (WP_003875872.1 and WP_010949538.1)

14. L-threonine deaminase, EC 4.3.1.19
   L-Threonine -> 2-Oxobutanoate + Ammonium  (cytosol)
   Genes: WP_003876174.1

15. 2-aceto-2-hydroxybutanoate synthase, EC 2.2.1.6
   2-Oxobutanoate + H+ + Pyruvate -> (S)-2-Aceto-2-hydroxybutanoate + CO2  (cytosol)
   Genes: WP_010949997.1

16. Ketol-acid reductoisomerase (2-Acetolactate), EC 1.1.1.86
   (S)-2-Aceto-2-hydroxybutanoate + H+ + NADPH <-> (R)-2,3-Dihydroxy-3-methylpentanoate + NADP+  (cytosol)
   Genes: WP_003878743.1

17. Dihydroxy-acid dehydratase (2,3-dihydroxy-3-methylpentanoate), EC 4.2.1.9
   (R)-2,3-Dihydroxy-3-methylpentanoate -> (S)-3-Methyl-2-oxopentanoate + H2O  (cytosol)
   Genes: WP_003875452.1